reduced_model_S10 (LewisLabUCSD/iCHO3K): C5-BRANCHED DIBASIC ACID METABOLISM
Organism: an organism or community that the file does not name
6 reactions and 4 genes.

- coenzyme a + gtp c10h12n5o14p3 + itaconate c5h4o4 <-> phosphate + gdp c10h12n5o11p2 + itaconyl coa c26h35n7o19p3s in the mitochondrion. Itaconate--CoA ligase (GDP-forming), mitochondrial (EC 6.2.1.4), encoded by Suclg1 and Suclg2.
- h2o + itaconyl coa c26h35n7o19p3s <-> (3s)-citramalyl-coa(5-); 2-hydroxy-2-methyl-butanedioyl - coa in the mitochondrion. L-Citramalyl-CoA hydro-lyase, mitochondrial (EC 4.2.1.56), encoded by Clybl.
- (3s)-citramalyl-coa(5-); 2-hydroxy-2-methyl-butanedioyl - coa -> pyruvate + acetyl-coa in the mitochondrion. L-Citramalyl-CoA pyruvate-lyase (EC 4.1.3.25), encoded by Clybl.
- coenzyme a + atp c10h12n5o13p3 + itaconate c5h4o4 <-> adp c10h12n5o10p2 + phosphate + itaconyl coa c26h35n7o19p3s in the mitochondrion. Itaconate--CoA ligase (ADP-forming), mitochondrial (EC 6.2.1.5), encoded by Suclg1 and Sucla2.
- coenzyme a + atp c10h12n5o13p3 + mesaconate;(e)-2-methyl-2-butenedioic acid <-> adp c10h12n5o10p2 + phosphate + mesaconyl-coa in the mitochondrion. mesaconate--CoA ligase (ADP-forming), mitochondrial, encoded by Suclg1 and Sucla2.
- coenzyme a + gtp c10h12n5o14p3 + mesaconate;(e)-2-methyl-2-butenedioic acid <-> phosphate + gdp c10h12n5o11p2 + mesaconyl-coa in the mitochondrion. mesaconate--CoA ligase (GDP-forming), encoded by Suclg1 and Suclg2.

Genes: Clybl, Suclg1, Suclg2, Sucla2